Chang2011_MetabolicNetworkReconstruction_ChlamydomonasReinhardtii (WiFuchs/cvmax): Sphingolipid metabolism
Organism: Chlamydomonas reinhardtii
10 reactions and 8 genes.

1. serine C-palmitoyltransferase (SERPT), EC 2.3.1.50
   H+ + Palmitoyl-CoA (n-C16:0CoA) + L-Serine => 3-Dehydrosphinganine + CO2 + Coenzyme A  (cytosol)
   Genes: CRv4_Au5.s1.g2199.t1 and CRv4_Au5.s83.g15188.t1

2. 3-dehydrosphinganine reductase (3DSPHR), EC 1.1.1.102
   3-Dehydrosphinganine + H+ + Nicotinamide adenine dinucleotide phosphate - reduced => Nicotinamide adenine dinucleotide phosphate + Sphinganine  (cytosol)
   Genes: CRv4_Au5.s17.g7096.t1

3. sphinganine oxygen oxidoreductase (NADPH, 4-hydroxylating) (PSPHS), EC 1.14.13.169
   H+ + Nicotinamide adenine dinucleotide phosphate - reduced + O2 + Sphinganine => H2O + Nicotinamide adenine dinucleotide phosphate + Phytosphingosine  (cytosol)
   Genes: CRv4_Au5.s2.g8869.t1

4. sphinganine oxidoreductase (SGOR), EC 1.3.99.-
   Flavin adenine dinucleotide oxidized + Sphinganine <=> Flavin adenine dinucleotide reduced + Sphingosine  (cytosol)
   Genes: CRv4_Au5.s12.g3635.t1 or CRv4_Au5.s17.g7462.t1

5. sphingosine kinase (SPHK21)
   ATP + Sphingosine => ADP + H+ + Sphingosine 1-phosphate  (cytosol)
   Genes: CRv4_Au5.s12.g3675.t1

6. sphingosine 1-phosphate phosphatase (SBPP3), EC 3.1.3.4
   H2O + Sphingosine 1-phosphate => Phosphate + Sphingosine  (cytosol)

7. sphingosine 1-phosphate aldolase (SGPL13)
   Sphingosine 1-phosphate => Ethanolamine phosphate + Hexadecenal  (cytosol)
   Genes: CRv4_Au5.s3.g10256.t1

8. sphinganine kinase (SLCBK1), EC 2.7.1.91
   ATP + Sphinganine => ADP + H+ + Sphinganine 1-phosphate  (cytosol)
   Genes: CRv4_Au5.s12.g3675.t1

9. sphinganine 1-phosphate phosphatase (SBPP1), EC 3.1.3, 3.1.3.-, 3.1.3.4
   H2O + Sphinganine 1-phosphate => Phosphate + Sphinganine  (cytosol)

10. sphinganine 1-phosphate aldolase (SGPL11)
   Sphinganine 1-phosphate => Ethanolamine phosphate + Hexadecanal  (cytosol)
   Genes: CRv4_Au5.s3.g10256.t1

Genes: CRv4_Au5.s17.g7096.t1, CRv4_Au5.s2.g8869.t1, CRv4_Au5.s1.g2199.t1, CRv4_Au5.s83.g15188.t1, CRv4_Au5.s12.g3635.t1, CRv4_Au5.s17.g7462.t1, CRv4_Au5.s3.g10256.t1, CRv4_Au5.s12.g3675.t1